Cardiolipin Biosynthesis CL(i-13:0/a-21:0/i-17:0/i-22:0) (SMP0056448, PW057366)

Organism: Homo sapiens
Category: Disease

Description
Cardiolipin (CL) is an important component of the inner mitochondrial membrane where it constitutes about 20% of the total lipid composition. It is essential for the optimal function of numerous enzymes that are involved in mitochondrial energy metabolism. (Wikipedia) Cardiolipin biosynthesis occurs mainly in the mitochondria, but there also exists an alternative synthesis route for CDP-diacylglycerol that takes place in the endoplasmic reticulum. This second route may supplement this pathway. All membrane-localized enzymes are coloured dark green in the image. First, dihydroxyacetone phosphate (or glycerone phosphate) from glycolysis is used by the cytosolic enzyme glycerol-3-phosphate dehydrogenase [NAD(+)] to synthesize sn-glycerol 3-phosphate. Second, the mitochondrial outer membrane enzyme glycerol-3-phosphate acyltransferase esterifies an acyl-group to the sn-1 position of sn-glycerol 3-phosphate to form 1-acyl-sn-glycerol 3-phosphate (lysophosphatidic acid or LPA). Third, the enzyme 1-acyl-sn-glycerol-3-phosphate acyltransferase converts LPA into phosphatidic acid (PA or 1,2-diacyl-sn-glycerol 3-phosphate) by esterifying an acyl-group to the sn-2 position of the glycerol backbone. PA is then transferred to the inner mitochondrial membrane to continue cardiolipin synthesis. Fourth, magnesium-dependent phosphatidate cytidylyltransferase catalyzes the conversion of PA into CDP-diacylglycerol. Fifth, CDP-diacylglycerol--glycerol-3-phosphate 3-phosphatidyltransferase synthesizes phosphatidylglycerophosphate (PGP). Sixth, phosphatidylglycerophosphatase and protein-tyrosine phosphatase dephosphorylates PGP to form phosphatidylglycerol (PG). Last, cardiolipin synthase catalyzes the synthesis of cardiolipin by transferring a phosphatidyl group from a second CDP-diacylglycerol to PG. It requires a divalent metal cation cofactor. Newly synthesized cardiolipins undergo remodeling, a process carried out by the enzyme tafazzin. A mutated tafazzin gene disrupts this post-synthetic remodeling and causes Barth syndrome (BTHS), an X-linked human disease (PMID: 16973164). BTHS patients seem to lack acyl specificity and consequently, many potential cardiolipin species can exist (PMID: 16226238).

Proteins
Phosphatidate cytidylyltransferase 2 (CDS2, O95674); Cardiolipin synthase (CRLS1, Q9UJA2); CDP-diacylglycerol--glycerol-3-phosphate 3-phosphatidyltransferase, mitochondrial (PGS1, Q32NB8); Glycerol-3-phosphate acyltransferase 1, mitochondrial (GPAM, Q9HCL2); Glycerol-3-phosphate dehydrogenase [NAD(+)], cytoplasmic (GPD1, P21695); Phosphatidylglycerophosphatase and protein-tyrosine phosphatase 1 (PTPMT1, Q8WUK0); 1-acyl-sn-glycerol-3-phosphate acyltransferase epsilon (AGPAT5, Q9NUQ2)

Metabolites
Anteisoheneicosanoyl-CoA; CDP-DG(i-13:0/a-21:0); CDP-DG(i-17:0/i-22:0); CL(i-13:0/a-21:0/i-17:0/i-22:0); Coenzyme A; Cytidine monophosphate; Cytidine triphosphate; Dihydroxyacetone phosphate; Glycerol 3-phosphate; Hydrogen Ion; Isotridecanoyl-CoA; LPA(i-13:0/0:0); NAD; NADH; PA(i-13:0/a-21:0); PG(i-13:0/a-21:0); PGP(i-13:0/a-21:0); Phosphate; Pyrophosphate; Water

Reactions and transport
1. NADH + Dihydroxyacetone phosphate + Hydrogen Ion => NAD + Glycerol 3-phosphate; catalyst: Glycerol-3-phosphate dehydrogenase [NAD(+)], cytoplasmic (GPD1)
2. Isotridecanoyl-CoA + Glycerol 3-phosphate => Coenzyme A + LPA(i-13:0/0:0); catalyst: Glycerol-3-phosphate acyltransferase 1, mitochondrial (GPAM)
3. LPA(i-13:0/0:0) + Anteisoheneicosanoyl-CoA => Coenzyme A + PA(i-13:0/a-21:0); catalyst: 1-acyl-sn-glycerol-3-phosphate acyltransferase epsilon (AGPAT5)
4. Cytidine triphosphate + PA(i-13:0/a-21:0) => Pyrophosphate + CDP-DG(i-13:0/a-21:0); catalyst: Phosphatidate cytidylyltransferase 2 (CDS2); EC 2.7.7.41
5. CDP-DG(i-13:0/a-21:0) + Glycerol 3-phosphate => Cytidine monophosphate + PGP(i-13:0/a-21:0); catalyst: CDP-diacylglycerol--glycerol-3-phosphate 3-phosphatidyltransferase, mitochondrial (PGS1); EC 2.7.8.5
6. PGP(i-13:0/a-21:0) + Water => PG(i-13:0/a-21:0) + Phosphate; catalyst: Phosphatidylglycerophosphatase and protein-tyrosine phosphatase 1 (PTPMT1)
7. PG(i-13:0/a-21:0) + CDP-DG(i-17:0/i-22:0) => Cytidine monophosphate + CL(i-13:0/a-21:0/i-17:0/i-22:0); catalyst: Cardiolipin synthase (CRLS1)

Linked pathways
Glycolysis via Dihydroxyacetone phosphate

References
PMID 16678169, PMID 21173190, PMID 22409430, PMID 18238778, PMID 16460752, PMID 24549054, PMID 7772607, PMID 14702039, PMID 17974005